One subsystem of Flavobacterium_sp__S21_bc17__testmultiplegenomes_RAST_fbamodel_SEED_model (TheMEMOLab/SalmonMicrobialGenomeAtlas_SMGA), a genome-scale metabolic model of Flavobacterium sp.: 6 reactions and 8 genes.
The model file names no subsystems; reactions are grouped by the subsystem or pathway that their identifiers have in BiGG, VMH, KEGG or MetaCyc, so a group may be only a fragment of its pathway.

- ATP + Ala-Ala + UDP-N-acetylmuramoyl-L-alanyl-gamma-D-glutamyl-L-lysine → ADP + Phosphate + H+ + UDPMurAc(oyl-L-Ala-D-gamma-Glu-L-Lys-D-Ala-D-Ala) in the cytosol_0. UDP-N-acetylmuramoyl-L-alanyl-D-glutamyl-L-lysine:alanyl-D-alanine (EC 6.3.2.10), encoded by Flavobacterium_sp._S21_bc17__testmultiplegenomes.RAST.CDS.57 or Flavobacterium_sp._S21_bc17__testmultiplegenomes.RAST.CDS.334 or Flavobacterium_sp._S21_bc17__testmultiplegenomes.RAST.CDS.58 or Flavobacterium_sp._S21_bc17__testmultiplegenomes.RAST.CDS.333.
- Undecaprenylphosphate + UDPMurAc(oyl-L-Ala-D-gamma-Glu-L-Lys-D-Ala-D-Ala) ⇌ UMP + MurAc(oyl-L-Ala-D-gamma-Glu-L-Lys-D-Ala-D-Ala)-diphospho- undecaprenol in the cytosol_0. UDPMurAcoyl L Ala D gamma Glu L Lys D Ala D Ala undecaprenyl phosphate phospho N acetylmuramoyl pentapeptide transferase (EC 2.7.8.13), encoded by Flavobacterium_sp._S21_bc17__testmultiplegenomes.RAST.CDS.3122.
- Undecaprenylphosphate + UDP-N-acetylmuramoyl-L-alanyl-D-glutamyl-6-carboxy-L-lysyl-D-alanyl- D-alanine ⇌ UMP + Undecaprenyl-diphospho-N-acetylmuramoyl-L-alanyl-D-glutamyl-meso-2-6-diaminopimeloyl-D-alanyl-D-alanine in the cytosol_0. UDP N acetylmuramoyl L alanyl gamma D glutamyl meso 2 6 diaminopimeloyl D alanyl D alanine undecaprenyl phosphate phospho N acetylmuramoyl pentapeptide transferase (EC 2.7.8.13), encoded by Flavobacterium_sp._S21_bc17__testmultiplegenomes.RAST.CDS.3122.
- UDP-N-acetylglucosamine + Undecaprenyl-diphospho-N-acetylmuramoyl-L-alanyl-D-glutamyl-meso-2-6-diaminopimeloyl-D-alanyl-D-alanine ⇌ UDP + Undecaprenyl-diphospho-N-acetylmuramoyl--N-acetylglucosamine-L-ala-D-glu-meso-2-6-diaminopimeloyl-D-ala-D-ala in the cytosol_0. UDP N acetyl D glucosamine undecaprenyl diphospho N acetylmuramoyl L alanyl gamma D glutamyl meso 2 6 diaminopimeloyl D alanyl D alanine 4 beta N acetylglucosaminlytransferase (EC 2.4.1.227), encoded by Flavobacterium_sp._S21_bc17__testmultiplegenomes.RAST.CDS.3397 or Flavobacterium_sp._S21_bc17__testmultiplegenomes.RAST.CDS.3119.
- UDP-N-acetylglucosamine + MurAc(oyl-L-Ala-D-gamma-Glu-L-Lys-D-Ala-D-Ala)-diphospho- undecaprenol ⇌ UDP + Undecaprenyl-diphospho-N-acetylmuramoyl-(N-acetylglucosamine)-L-alanyl-gamma-D-glutamyl-L-lysyl-D-alanyl-D-alanine in the cytosol_0. UDP N acetyl D glucosamine N acetyl alpha D muramyloyl L Ala gamma D Glu L Lys D Ala D Ala diphosphoundecaprenol 4 beta N acetylglucosaminlytransferase (EC 2.4.1.227), encoded by Flavobacterium_sp._S21_bc17__testmultiplegenomes.RAST.CDS.3119 or Flavobacterium_sp._S21_bc17__testmultiplegenomes.RAST.CDS.3397.
- H2O + Bactoprenyl diphosphate → Phosphate + 2 H+ + Undecaprenylphosphate in the cytosol_0. Undecaprenyl-diphosphate phosphohydrolase (EC 3.6.1.27), encoded by Flavobacterium_sp._S21_bc17__testmultiplegenomes.RAST.CDS.3431.

Subsystem: Peptidoglycan biosynthesis